One subsystem of Gut microbiome atlas model msp_0711c, a genome-scale metabolic model of Rikenella microfusus (metagenomic species pangenome msp_0711c): 5 reactions.
The model file names no subsystems; reactions are grouped by the subsystem or pathway that their identifiers have in BiGG, VMH, KEGG or MetaCyc, so a group may be only a fragment of its pathway.

1. Acetyl-CoA:orthophosphate acetyltransferase, EC 2.3.1.8
   Phosphate + Acetyl-CoA + H+ <=> CoA + Acetylphosphate  (cytosol)

2. ATP:acetate phosphotransferase, EC 2.7.2.1, 2.7.2.15
   ADP + Acetylphosphate => ATP + Acetate + H+  (cytosol)

3. rxn01758
   H2O + NAD + 3-Sulfinoalanine => NADH + H+ + L-Cysteate  (cytosol)

4. 3-Sulfoalanine carboxy-lyase, EC 4.1.1.15, 4.1.1.29
   H+ + L-Cysteate => CO2 + Taurine  (cytosol)

5. 3-Sulfino-L-alanine carboxy-lyase, EC 4.1.1.15, 4.1.1.29
   H+ + 3-Sulfinoalanine => CO2 + Hypotaurine  (cytosol)

Subsystem: Taurine and hypotaurine metabolism